One subsystem of Path2Models BMID000000142657, a genome-scale metabolic model of Ehrlichia ruminantium (strain Welgevonden): 11 reactions and 6 genes.
The model assigns no subsystems; reactions are grouped by the KEGG pathway of their KEGG reaction, so a group may be only a fragment of its pathway. Arrows are two-way because the pipeline did not curate directions.

1. 7,8-dihydropteroate:L-glutamate ligase (ADP-forming), EC 6.3.2.12, 6.3.2.17
   H(+) + dihydrofolate(2-) + ADP + phosphate <-> ATP + L-glutamate + 7,8-dihydropteroate  (intracellular)
   Genes: ERWE_CDS_03790

2. 2-amino-4-hydroxy-6-hydroxymethyl-7,8-dihydropteridine-diphosphate:4-aminobenzoate 2-amino-4-hydroxydihydropteridine-6-methenyltransferase, EC 2.5.1.15
   2-Amino-4-hydroxy-6-hydroxymethyl-7,8-dihydropteridine diphosphate + 4-aminobenzoate <-> diphosphate(3-) + 7,8-dihydropteroate  (intracellular)
   Genes: ERWE_CDS_06590 or ERWE_CDS_06600

3. 2-amino-4-hydroxy-6-hydroxymethyl-7,8-dihydropteridine:4-aminobenzoate 2-amino-4-hydroxydihydropteridine-6-methenyltransferase, EC 2.5.1.15
   H2O + 7,8-dihydropteroate <-> 4-aminobenzoate + 2-amino-6-(hydroxymethyl)-7,8-dihydropteridin-4-ol  (intracellular)
   Genes: ERWE_CDS_06590 or ERWE_CDS_06600

4. ATP:2-amino-4-hydroxy-6-hydroxymethyl-7,8-dihydropteridine 6'-pyrophosphotransferase, EC 2.7.6.3
   H(+) + 2-Amino-4-hydroxy-6-hydroxymethyl-7,8-dihydropteridine diphosphate + AMP <-> ATP + 2-amino-6-(hydroxymethyl)-7,8-dihydropteridin-4-ol  (intracellular)
   Genes: ERWE_CDS_06840

5. 2-amino-4-hydroxy-6-(D-erythro-1,2,3-trihydroxypropyl)-7,8-dihydropteridine glycolaldehyde-lyase, EC 4.1.2.25
   7,8-dihydroneopterin <-> glycolaldehyde + 2-amino-6-(hydroxymethyl)-7,8-dihydropteridin-4-ol  (intracellular)
   Genes: ERWE_CDS_04230

6. Tetrahydrofolyl-[Glu](n):L-glutamate gamma-ligase (ADP-forming), EC 6.3.2.17
   Tetrahydrofolyl-[Glu](n) + ATP + L-glutamate <-> Tetrahydrofolyl-[Glu](n) + ADP + phosphate  (intracellular)
   Genes: ERWE_CDS_03790

7. Tetrahydrofolate:L-glutamate gamma-ligase (ADP-forming), EC 6.3.2.17
   ATP + (6S)-5,6,7,8-tetrahydrofolate + L-glutamate <-> a tetrahydrofolate-glutamate + ADP + phosphate  (intracellular)
   Genes: ERWE_CDS_03790

8. 2-Amino-4-hydroxy-6-(erythro-1,2,3-trihydroxypropyl) dihydropteridine triphosphate hydrolase, EC 3.5.4.16
   H(+) + H2O + 7,8-dihydroneopterin 3'-triphosphate(4-) <-> 2,5-Diamino-6-(5'-triphosphoryl-3',4'-trihydroxy-2'-oxopentyl)- amino-4-oxopyrimidine  (intracellular)
   Genes: ERWE_CDS_04130

9. 2,5-Diaminopyrimidine nucleoside triphosphate mutase, EC 3.5.4.16
   H(+) + triaminopyrimidine triphosphate <-> 2,5-Diamino-6-(5'-triphosphoryl-3',4'-trihydroxy-2'-oxopentyl)- amino-4-oxopyrimidine  (intracellular)
   Genes: ERWE_CDS_04130

10. GTP 8,9-hydrolase, EC 3.5.4.16
   H(+) + H2O + GTP <-> Formamidopyrimidine nucleoside triphosphate  (intracellular)
   Genes: ERWE_CDS_04130

11. formamidopyrimidine nucleoside triphosphate amidohydrolase, EC 3.5.4.16
   H2O + Formamidopyrimidine nucleoside triphosphate <-> 2 H(+) + formate + triaminopyrimidine triphosphate  (intracellular)
   Genes: ERWE_CDS_04130

Genes: ERWE_CDS_03790, ERWE_CDS_06590, ERWE_CDS_06600, ERWE_CDS_06840, ERWE_CDS_04230, ERWE_CDS_04130

Subsystem: Folate biosynthesis